# Arginine biosynthesis - Cupriavidus sp. KK10
KEGG pathway cuk00220
Organism: Cupriavidus sp. KK10 (Prokaryotes > Bacteria > Betaproteobacteria > Cupriavidus)
The steps and any description are KEGG's general ones. This genome's genes are matched to them by orthology.
Class: Metabolism > Amino acid metabolism

Ornithine biosynthesis, glutamate => ornithine (module M00028, complete in this genome):
1) L-Glutamate => N-Acetyl-L-glutamate. Acetyl-CoA + L-Glutamate <=> CoA + N-Acetyl-L-glutamate (R00259, EC 2.3.1.1). Catalysed by amino-acid N-acetyltransferase: KB879_19085, KB879_01400, KB879_33170; glutamate N-acetyltransferase / amino-acid N-acetyltransferase: argJ (KB879_28630); amino-acid N-acetyltransferase: argA (KB879_23620).
2) N-Acetyl-L-glutamate => N-Acetyl-L-glutamate 5-phosphate. ATP + N-Acetyl-L-glutamate <=> ADP + N-Acetyl-L-glutamate 5-phosphate (R02649, EC 2.7.2.8). Catalysed by acetylglutamate kinase: argB (KB879_00925).
3) N-Acetyl-L-glutamate 5-phosphate => N-Acetyl-L-glutamate 5-semialdehyde. N-Acetyl-L-glutamate 5-semialdehyde + Orthophosphate + NADP+ <=> N-Acetyl-L-glutamate 5-phosphate + NADPH + H+ (R03443, EC 1.2.1.38). Catalysed by N-acetyl-gamma-glutamyl-phosphate reductase: argC (KB879_19525), argC (KB879_00975).
4) N-Acetyl-L-glutamate 5-semialdehyde => N-Acetylornithine. N-Acetylornithine + 2-Oxoglutarate <=> N-Acetyl-L-glutamate 5-semialdehyde + L-Glutamate (R02283, EC 2.6.1.11). Catalysed by acetylornithine/N-succinyldiaminopimelate aminotransferase: KB879_27535.
5) N-Acetylornithine => L-Ornithine. N-Acetylornithine + H2O <=> Acetate + L-Ornithine (R00669, EC 3.5.1.16). Catalysed by acetylornithine deacetylase: argE (KB879_07485). Alternatively: N-Acetylornithine + L-Glutamate <=> L-Ornithine + N-Acetyl-L-glutamate (R02282, EC 2.3.1.35). Catalysed by glutamate N-acetyltransferase / amino-acid N-acetyltransferase: argJ.

Ornithine-ammonia cycle (module M00978, complete in this genome):
1) Ammonia => L-Glutamine. ATP + L-Glutamate + Ammonia <=> ADP + Orthophosphate + L-Glutamine (R00253, EC 6.3.1.2). Catalysed by glutamine synthetase: glnA (KB879_20530).
2) L-Glutamine => Carbamoyl phosphate. 2 ATP + L-Glutamine + HCO3- + H2O <=> 2 ADP + Orthophosphate + L-Glutamate + Carbamoyl phosphate (R00575, EC 6.3.5.5). Catalysed by carbamoyl-phosphate synthase large subunit: carB (KB879_24160); carbamoyl-phosphate synthase small subunit: carA (KB879_24170).
3) Carbamoyl phosphate => L-Citrulline. Carbamoyl phosphate + L-Ornithine <=> Orthophosphate + L-Citrulline (R01398, EC 2.1.3.3). Catalysed by ornithine carbamoyltransferase: argF (KB879_27730).
4) L-Citrulline => N-(L-Arginino)succinate. ATP + L-Citrulline + L-Aspartate <=> AMP + Diphosphate + N-(L-Arginino)succinate (R01954, EC 6.3.4.5). Catalysed by argininosuccinate synthase: argG (KB879_17545).
5) N-(L-Arginino)succinate => L-Arginine. N-(L-Arginino)succinate <=> Fumarate + L-Arginine (R01086, EC 4.3.2.1). Catalysed by argininosuccinate lyase: argH (KB879_26830), argH (KB879_08430).
6) L-Arginine => CO2 + Ammonia. L-Arginine + 2 H2O <=> L-Ornithine + CO2 + 2 Ammonia (R13308, EC 3.5.3.27). Catalysed by arginine dihydrolase: KB879_03655.

Further reactions:
* N-Acetyl-L-citrulline => L-Citrulline. N-Acetyl-L-citrulline + H2O <=> Acetate + L-Citrulline (R09107, EC 3.5.1.16). Catalysed by acetylornithine deacetylase: argE.
* L-Glutamate <=> Ammonia. L-Glutamate + NAD+ + H2O <=> 2-Oxoglutarate + Ammonia + NADH + H+ (R00243, EC 1.4.1.2, 1.4.1.3). Catalysed by glutamate dehydrogenase (NAD(P)+): KB879_02730; glutamate dehydrogenase: KB879_06990.
* L-Glutamate <=> Ammonia. L-Glutamate + NADP+ + H2O <=> 2-Oxoglutarate + Ammonia + NADPH + H+ (R00248, EC 1.4.1.3, 1.4.1.4). Catalysed by glutamate dehydrogenase (NAD(P)+): KB879_02730; glutamate dehydrogenase (NADP+): gdhA (KB879_14770).
* L-Glutamine => Ammonia. L-Glutamine + H2O <=> L-Glutamate + Ammonia (R00256, EC 3.5.1.38, 6.3.5.5). Catalysed by carbamoyl-phosphate synthase large subunit: carB; carbamoyl-phosphate synthase small subunit: carA; glutamin-(asparagin-)ase: KB879_21845.
* Urea-1-carboxylate => CO2. Urea-1-carboxylate + H2O <=> 2 CO2 + 2 Ammonia (R00005, EC 3.5.1.54). Catalysed by allophanate hydrolase: atzF (KB879_33855).
* Urea => Ammonia + HCO3-. Urea + 2 H2O <=> HCO3- + 2 Ammonia (R13420, EC 3.5.1.5). Catalysed by urease subunit alpha: ureC (KB879_05395); urease subunit beta: KB879_05390; urease subunit gamma: KB879_05380.
* 2-Oxoglutarate => L-Glutamate. L-Alanine + 2-Oxoglutarate <=> Pyruvate + L-Glutamate (R00258, EC 2.6.1.2). Catalysed by alanine-synthesizing transaminase: KB879_23240.

Modules complete in this genome:
* Ornithine biosynthesis, glutamate => ornithine (M00028)
* Arginine biosynthesis, ornithine => arginine (M00844)
* Ornithine-ammonia cycle (M00978)
